Cardiolipin Biosynthesis CL(18:4(6Z,9Z,12Z,15Z)/16:1(9Z)/22:6(4Z,7Z,10Z,13Z,16Z,19Z)/20:2(11Z,14Z)) (SMP0219428)

Organism: Homo sapiens
Category: Metabolic

Reactions among these elements:
1. Dihydroxyacetone phosphate + NADH => Glycerol 3-phosphate + NAD; enzyme: Glycerol-3-phosphate dehydrogenase [NAD(+)], cytoplasmic (GPD1)
2. Stearidonoyl-CoA + Glycerol 3-phosphate => Coenzyme A + LysoPA(18:4(6Z,9Z,12Z,15Z)/0:0); enzyme: Glycerol-3-phosphate acyltransferase (GPAM)

Proteins:
Glycerol-3-phosphate dehydrogenase [NAD(+)], cytoplasmic (GPD1, P21695); 1-Acyl-sn-glycerol-3-phosphate acyltransferase epsilon (AGPAT5, Q9NUQ2); Phosphatidate cytidylyltransferase 2 (CDS2, O95674); CDP-diacylglycerol--glycerol-3-phosphate 3-phosphatidyltransferase, mitochondrial (PGS1, Q32NB8); Phosphatidylglycerophosphatase and protein-tyrosine phosphatase 1 (PTPMT1, Q8WUK0); Cardiolipin synthase (CRLS1, Q9UJA2); Glycerol-3-phosphate acyltransferase

Genes in the diagram:
GPAM

Metabolites:
CDP-DG(22:6(4Z,7Z,10Z,13Z,16Z,19Z)/20:2(11Z,14Z)); Coenzyme A; Cytidine monophosphate; Cytidine triphosphate; Dihydroxyacetone phosphate; Glycerol 3-phosphate; Hydrogen Ion; LysoPA(18:4(6Z,9Z,12Z,15Z)/0:0); NAD; NADH; PA(18:4(6Z,9Z,12Z,15Z)/16:1(9Z)); Palmitoleyl-CoA; PG(16:0/16:0); Phosphate; Pyrophosphate; Stearidonoyl-CoA; Water

Description:
Cardiolipin (CL) is an important component of the inner mitochondrial membrane where it constitutes about 20% of the total lipid composition. It is essential for the optimal function of numerous enzymes that are involved in mitochondrial energy metabolism (Wikipedia). Cardiolipin biosynthesis occurs mainly in the mitochondria, but there also exists an alternative synthesis route for CDP-diacylglycerol that takes place in the endoplasmic reticulum. This second route may supplement this pathway. All membrane-localized enzymes are coloured dark green in the image. First, dihydroxyacetone phosphate (or glycerone phosphate) from glycolysis is used by the cytosolic enzyme glycerol-3-phosphate dehydrogenase [NAD(+)] to synthesize sn-glycerol 3-phosphate. Second, the mitochondrial outer membrane enzyme glycerol-3-phosphate acyltransferase esterifies an acyl-group to the sn-1 position of sn-glycerol 3-phosphate to form 1-acyl-sn-glycerol 3-phosphate (lysophosphatidic acid or LPA). Third, the enzyme 1-acyl-sn-glycerol-3-phosphate acyltransferase converts LPA into phosphatidic acid (PA or 1,2-diacyl-sn-glycerol 3-phosphate) by esterifying an acyl-group to the sn-2 position of the glycerol backbone. PA is then transferred to the inner mitochondrial membrane to continue cardiolipin synthesis. Fourth, magnesium-dependent phosphatidate cytidylyltransferase catalyzes the conversion of PA into CDP-diacylglycerol. Fifth, CDP-diacylglycerol--glycerol-3-phosphate 3-phosphatidyltransferase synthesizes phosphatidylglycerophosphate (PGP). Sixth, phosphatidylglycerophosphatase and protein-tyrosine phosphatase dephosphorylates PGP to form phosphatidylglycerol (PG). Last, cardiolipin synthase catalyzes the synthesis of cardiolipin by transferring a phosphatidyl group from a second CDP-diacylglycerol to PG. It requires a divalent metal cation cofactor.

References:
PMID 16678169, PMID 21173190, PMID 22409430, PMID 18238778, PMID 16460752, PMID 24549054, PMID 7772607, PMID 14702039, PMID 17974005